One subsystem of AGORA2 Bacteroides sp D22, a genome-scale metabolic model of Bacteroides sp D22, version 2.01: 14 reactions and 16 genes.

1. alcohol dehydrogenase (glycerol), EC 1.1.1.1
   D-Glyceraldehyde + proton + Nicotinamide adenine dinucleotide - reduced <-> Glycerol + Nicotinamide adenine dinucleotide  (cytosol)
   Genes: 585544.3.peg.2015 or 585544.3.peg.2110

2. alcohol dehydrogenase (butanol), EC 1.1.1.-
   butanol + Nicotinamide adenine dinucleotide <-> Butanal + proton + Nicotinamide adenine dinucleotide - reduced  (cytosol)
   Genes: 585544.3.peg.3973

3. D-Lactate dehydrogenase irreversible, EC 1.1.2.4, 1.1.2.5
   2 Ferricytochrome c + D-lactate -> 2 Ferrocytochrome C + 2 proton + Pyruvate  (cytosol)
   Genes: 585544.3.peg.4874

4. D-Lactate Dehydrogenase, EC 1.1.1.28
   D-lactate + Nicotinamide adenine dinucleotide <-> proton + Nicotinamide adenine dinucleotide - reduced + Pyruvate  (cytosol)
   Genes: 585544.3.peg.4874

5. pyruvate formate lyase, EC 2.3.1.54
   Coenzyme A + Pyruvate -> Acetyl-CoA + Formate  (cytosol)
   Genes: 585544.3.peg.1817 or (585544.3.peg.2510 and 585544.3.peg.2511)

6. Acetyl-CoA:carbon-dioxide ligase (ADP-forming), EC 6.4.1.2
   Acetyl-CoA + Carboxybiotin-carboxyl-carrier protein -> Holocarboxylase (biotin covalent bound to Lys residue of apoC) + Malonyl-CoA  (cytosol)
   Genes: 585544.3.peg.15 or 585544.3.peg.2307

7. Pyruvate-flavodoxin oxidoreductase (EC 1.2.7.-), EC 1.2.7.1
   Acetyl-CoA + Carbon dioxide + Reduced ferredoxin <-> Coenzyme A + Oxidized ferredoxin + proton + Pyruvate  (cytosol)
   Genes: 585544.3.peg.1233

8. pyruvate oxidase, EC 1.2.2.2
   Water + Pyruvate + Ubiquinone-8 -> Acetate + Carbon dioxide + Ubiquinol-8  (cytosol)
   Genes: 585544.3.peg.1189

9. acetate kinase, EC 2.7.2.1
   Acetate + ATP <-> Acetyl phosphate + ADP  (cytosol)
   Genes: 585544.3.peg.2173

10. phosphotransacetylase, EC 2.3.1.8
   Acetyl-CoA + hydrogenphosphate <-> Acetyl phosphate + Coenzyme A  (cytosol)
   Genes: 585544.3.peg.2172

11. D-lactate dehydrogenase, EC 1.1.2.4
   D-lactate + Ubiquinone-8 -> Pyruvate + Ubiquinol-8  (cytosol)
   Genes: 585544.3.peg.4874

12. Malic Enzyme (NADP), EC 1.1.1.40
   L-malate + Nicotinamide adenine dinucleotide phosphate -> Carbon dioxide + Nicotinamide adenine dinucleotide phosphate - reduced + Pyruvate  (cytosol)
   Genes: 585544.3.peg.152

13. Methylglyoxal Synthase, EC 4.2.3.3
   Dihydroxyacetone phosphate -> methylglyoxal + hydrogenphosphate  (cytosol)
   Genes: 585544.3.peg.108

14. Lactoylglutathione Lyase, EC 4.4.1.5
   Reduced glutathione + methylglyoxal -> (R)-S-lactoylglutathionate(1-)  (cytosol)
   Genes: 585544.3.peg.4869

Genes: 585544.3.peg.15, 585544.3.peg.2307, 585544.3.peg.2173, 585544.3.peg.2015, 585544.3.peg.2110, 585544.3.peg.3973, 585544.3.peg.4874, 585544.3.peg.4869, 585544.3.peg.152, 585544.3.peg.108, 585544.3.peg.1817, 585544.3.peg.2510, 585544.3.peg.2511, 585544.3.peg.1233, 585544.3.peg.1189, 585544.3.peg.2172

Subsystem: Pyruvate metabolism